MODELID_2795088 (MelanieFerreira/projeto): Aminosugar Metabolism
Organism: Homo sapiens
9 reactions and 6 genes.

1. N-acetylglucosamine kinase (ACGAMK), EC 2.7.1.59
   ATP + N-Acetyl-D-glucosamine → ADP + H+ + N-Acetyl-D-glucosamine 6-phosphate  (cytosol)
   Genes: NAGK

2. phosphoacetylglucosamine mutase (ACGAMPM), EC 5.4.2.3
   N-Acetyl-D-glucosamine 6-phosphate ⇌ N-Acetyl-D-glucosamine 1-phosphate  (cytosol)
   Genes: PGM3

3. UDP-N-acetylglucosamine diphosphorylase (UAGDP), EC 2.7.7.23
   H+ + N-Acetyl-D-glucosamine 1-phosphate + UTP → Diphosphate + UDP-N-acetyl-D-glucosamine  (cytosol)
   Genes: UAP1 or UAP1L1

4. N-Acetylneuraminate 9-phosphate pyruvate-lyase (pyruvate-phosphorylating) (ACNAM9PL2)
   Phosphoenolpyruvate + H2O + D-Mannose 6-phosphate → 2-keto-3-deoxy-D-glycero-D-galactononic acid 9-phosphate + Phosphate  (cytosol)
   Genes: NANS

5. _2-keto-3deoxy-D-glycero-D-galactononic acid phosphohydrolase (KDNH)
   2-keto-3-deoxy-D-glycero-D-galactononic acid 9-phosphate + H2O → Phosphate + 2-keto-3-deoxy-D-glycero-D-galactononic acid  (cytosol)

6. N-Acetylneuraminate lyase (reversible) (ACNMLr), EC 4.1.3.3
   N-Acetylneuraminate ⇌ N-Acetyl-D-mannosamine + Pyruvate  (cytosol)

7. N-acetyl-D-mannosamine kinase (AMANK), EC 2.7.1.60
   ATP + N-Acetyl-D-mannosamine → ADP + H+ + N-Acetyl-D-mannosamine 6-phosphate  (cytosol)
   Genes: GNE or NAGK

8. N-Acetylneuraminate 9-phosphate pyruvate-lyase (pyruvate-phosphorylating) (ACNAM9PL), EC 2.5.1.57
   N-Acetyl-D-mannosamine 6-phosphate + Phosphoenolpyruvate + H2O → Phosphate + N-Acetylneuraminate 9-phosphate  (cytosol)
   Genes: NANS

9. N-Acetylneuraminate 9-phosphate phosphohydrolase (ACNAMPH), EC 3.1.3.29
   H2O + N-Acetylneuraminate 9-phosphate → N-Acetylneuraminate + Phosphate  (cytosol)